Pathway: Carbon fixation in photosynthetic organisms - Corynebacterium sp. ATCC 6931
KEGG pathway coa00710
Organism: Corynebacterium sp. ATCC 6931 (Prokaryotes > Bacteria > Actinomycetota > Corynebacterium)
Genes are placed on KEGG's reference pathway by orthology. The organism may not use every step.
Class: Metabolism > Energy metabolism

[CAM (Crassulacean acid metabolism), dark (module M00168, complete in this genome)]
1. Phosphoenolpyruvate + CO2 => Oxaloacetate. Orthophosphate + Oxaloacetate <=> H2O + Phosphoenolpyruvate + CO2 (R00345, EC 4.1.1.31). Catalysed by phosphoenolpyruvate carboxylase: ppc (DR71_2194).
2. Oxaloacetate => (S)-Malate. (S)-Malate + NAD+ <=> Oxaloacetate + NADH + H+ (R00342, EC 1.1.1.37). Catalysed by malate dehydrogenase: mdh (DR71_1712).

[Reductive pentose phosphate cycle (Calvin cycle) (module M00165, partly present)]
1. CO2 + D-Ribulose 1,5-bisphosphate => 3-Phospho-D-glycerate. Reaction R00024. No gene is listed for this step.
2. 3-Phospho-D-glycerate => 3-Phospho-D-glyceroyl phosphate. ATP + 3-Phospho-D-glycerate <=> ADP + 3-Phospho-D-glyceroyl phosphate (R01512, EC 2.7.2.3). Catalysed by phosphoglycerate kinase: pgk (DR71_2192).
3. 3-Phospho-D-glyceroyl phosphate => D-Glyceraldehyde 3-phosphate. D-Glyceraldehyde 3-phosphate + Orthophosphate + NAD+ <=> 3-Phospho-D-glyceroyl phosphate + NADH + H+ (R01061, EC 1.2.1.12). Catalysed by glyceraldehyde 3-phosphate dehydrogenase (phosphorylating): gap (DR71_2191), DR71_542.
4. D-Glyceraldehyde 3-phosphate <=> Glycerone phosphate (R01015, EC 5.3.1.1). Catalysed by triosephosphate isomerase (TIM): tpiA (DR71_2193).
5. D-Glyceraldehyde 3-phosphate + Glycerone phosphate => D-Fructose 1,6-bisphosphate. D-Fructose 1,6-bisphosphate <=> Glycerone phosphate + D-Glyceraldehyde 3-phosphate (R01068, EC 4.1.2.13). Catalysed by fructose-bisphosphate aldolase, class I: fda (DR71_876).
6. D-Fructose 1,6-bisphosphate => D-Fructose 6-phosphate. D-Fructose 1,6-bisphosphate + H2O <=> D-Fructose 6-phosphate + Orthophosphate (R00762, EC 3.1.3.11). Catalysed by fructose-1,6-bisphosphatase II: glpX (DR71_489).
7. D-Fructose 6-phosphate + D-Glyceraldehyde 3-phosphate <=> D-Erythrose 4-phosphate + D-Xylulose 5-phosphate (R01067, EC 2.2.1.1). Catalysed by transketolase: tkt (DR71_5).
8. D-Erythrose 4-phosphate + Glycerone phosphate => Sedoheptulose 1,7-bisphosphate. Sedoheptulose 1,7-bisphosphate <=> Glycerone phosphate + D-Erythrose 4-phosphate (R01829, EC 4.1.2.13). Catalysed by fructose-bisphosphate aldolase, class I: fda.
9. From the product of step 7: D-Erythrose 4-phosphate + D-Fructose 6-phosphate => Sedoheptulose 7-phosphate + D-Glyceraldehyde 3-phosphate. Sedoheptulose 7-phosphate + D-Glyceraldehyde 3-phosphate <=> D-Erythrose 4-phosphate + D-Fructose 6-phosphate (R08575, EC 2.2.1.2). Catalysed by transaldolase: tal (DR71_4).
10. From the product of step 8: Sedoheptulose 1,7-bisphosphate => Sedoheptulose 7-phosphate. Reaction R01845. No gene is listed for this step.
11. Sedoheptulose 7-phosphate + D-Glyceraldehyde 3-phosphate <=> D-Ribose 5-phosphate + D-Xylulose 5-phosphate (R01641, EC 2.2.1.1). Catalysed by transketolase: tkt.
12. D-Ribose 5-phosphate <=> D-Ribulose 5-phosphate (R01056, EC 5.3.1.6). Catalysed by ribose 5-phosphate isomerase B: rpiB (DR71_1701).
13. From the product of step 11: D-Xylulose 5-phosphate => D-Ribulose 5-phosphate. D-Ribulose 5-phosphate <=> D-Xylulose 5-phosphate (R01529, EC 5.1.3.1). Catalysed by ribulose-phosphate 3-epimerase: rpe (DR71_2181).
14. D-Ribulose 5-phosphate => D-Ribulose 1,5-bisphosphate. Reaction R01523. No gene is listed for this step.

[Modules complete in this genome]
CAM (Crassulacean acid metabolism), dark (M00168)
